Streptomycin biosynthesis in Teredinibacter turnerae T7901
Subsystem of KBase model GCF_000023025.1, a genome-scale metabolic model of Teredinibacter turnerae T7901. It holds 6 reactions and 9 genes.
The model file names no subsystems; reactions are grouped by the subsystem or pathway that their identifiers have in BiGG, VMH, KEGG or MetaCyc, so a group may be only a fragment of its pathway.

reaction | equation | compartment | EC | gene rule | PMID
dTTP:alpha-D-glucose-1-phosphate thymidylyltransferase | Glucose-1-phosphate + TTP <=> PPi + dTDPglucose | cytosol | 2.7.7.24 | TERTU_RS13880 and TERTU_RS19240 | -
dTDPglucose 4,6-hydro-lyase | dTDPglucose => H2O + dTDP-4-oxo-6-deoxy-D-glucose | cytosol | 4.2.1.46 | TERTU_RS19225 and TERTU_RS06260 | -
dTDP-4-dehydro-6-deoxy-D-glucose 3,5-epimerase | dTDP-4-oxo-6-deoxy-D-glucose <=> dTDP-4-oxo-L-rhamnose | cytosol | 5.1.3.13 | TERTU_RS19235 | -
dTDP-6-deoxy-L-mannose:NADP+ 4-oxidoreductase | NADP + dTDP-rhamnose <=> NADPH + H+ + dTDP-4-oxo-L-rhamnose | cytosol | 1.1.1.133 | TERTU_RS04150 and TERTU_RS19230 | -
1D-myo-Inositol 3-phosphate phosphohydrolase | H2O + Inositol 3-phosphate => Phosphate + L-Inositol | cytosol | 3.1.3.25 | TERTU_RS11710 | -
ATP:D-glucose 6-phosphotransferase | ATP + D-Glucose <=> ADP + H+ + D-glucose-6-phosphate | cytosol | 2.7.1.1, 2.7.1.2 | TERTU_RS12940 | -